One subsystem of SRR9220428.asm1 (Gibbons-Lab/2021_microbiome_course_data), a genome-scale metabolic model of an organism or community that the file does not name: 11 reactions and 10 genes.
The model file names no subsystems; reactions are grouped by the subsystem or pathway that their identifiers have in BiGG, VMH, KEGG or MetaCyc, so a group may be only a fragment of its pathway.

1. DGTP:pyruvate 2-O-phosphotransferase, cytosol, EC 2.7.1.40
   DGDP + H+ + Phosphoenolpyruvate → DGTP + Pyruvate  (cytosol)
   Genes: k141_178_43 or k141_94_40
   Rhea 30791, 30792; KEGG R01858; MetaNetX MNXR95613

2. Allantoin transport in via proton symport
   Allantoin [extracellular space] + H+ [extracellular space] → Allantoin [cytosol] + H+ [cytosol]
   Genes: k141_147_14
   MetaNetX MNXR95770

3. ANTDR
   ATP + Reduced FMN → DATP + FMN C17H19N4O9P + H2O  (cytosol)
   Genes: k141_1_102

4. Deoxyguanosine kinase, EC 2.7.1.113, 2.7.1.145, 2.7.1.74
   ATP + Deoxyguanosine → ADP + DGMP + H+  (cytosol)
   Genes: k141_62_52
   Rhea 19201, 19202; KEGG R01967; MetaNetX MNXR97323

5. GDPDPKE
   ATP + GTP + 6 H+ → AMP + PppGpp  (cytosol)
   Genes: k141_62_54

6. GDTPR
   H2O + PppGpp → 8 H+ + Phosphate + Guanosine 3',5'-bis(diphosphate)  (cytosol)
   Genes: k141_99_221

7. PPGPPDPE
   H2O + PppGpp → GTP + 7 H+ + Diphosphate  (cytosol)
   Genes: k141_62_54

8. Ribosylpyrimidine nucleosidase, EC 3.2.2.1, 3.2.2.8
   Guanosine + H2O → Guanine + D-Ribose  (cytosol)
   Genes: k141_176_86 or k141_9_114
   Rhea 30771, 30772; KEGG R01677; MetaNetX MNXR100392

9. Nucleoside diphosphate kinase  ATPIDP, EC 2.7.4.6
   ATP + IDP ⇌ ADP + ITP  (cytosol)
   Genes: k141_99_241
   Rhea 30347, 30348; KEGG R00722; MetaNetX MNXR101941

10. RNTR2_2
   Reduced FMN + GTP → DGTP + FMN C17H19N4O9P + H2O  (cytosol)
   Genes: k141_1_102

11. DATP:pyruvate O2-phosphotransferase Purine metabolism EC:2.7.1.40
   DADP + H+ + Phosphoenolpyruvate → DATP + Pyruvate  (cytosol)
   Genes: k141_94_40
   Rhea 30727, 30728; KEGG R01138; MetaNetX MNXR97145

Genes: k141_178_43, k141_94_40, k141_147_14, k141_1_102, k141_62_52, k141_62_54, k141_99_221, k141_176_86, k141_9_114, k141_99_241

Subsystem: Purine metabolism